iAL1080 - Vreelandella boliviensis LC1 genome-scale metabolic model (liandut/iAL1080_ModelQCer), a genome-scale metabolic model of Vreelandella boliviensis LC1: subsystems with one or two reactions
The model file names no subsystems; reactions are grouped by the subsystem or pathway that their identifiers have in BiGG, VMH, KEGG or MetaCyc, so a group may be only a fragment of its pathway.

Glycolysis
- 2-Dehydro-D-gluconate + ATP + 2 H+ -> 6-Phospho-2-dehydro-D-gluconate + ADP in the cytosol. Dehydrogluconokinase (EC 2.7.1.13), no gene assigned.
- 6-Phospho-2-dehydro-D-gluconate + NADPH <-> 6-Phospho-D-gluconate + 2 H+ + NADP+ in the cytosol. Phosphogluconate 2 dehydrogenase (EC 1.1.1.43, 1.1.1.79, 1.1.1.81), encoded by EHJ91212_1.

Ubiquinone and other terpenoid-quinone biosynthesis
- 2-Oxoglutarate + H+ + Isochorismate -> 2-Succinyl-6-hydroxy-2,4-cyclohexadiene-1-carboxylate + CO2 + Pyruvate in the cytosol. 2 succinyl 6 hydroxy 2 4 cyclohexadiene 1 carboxylate synthase (EC 2.2.1.9, 2.5.1.64, 4.1.1.71, 4.1.3.-, 4.2.99.20), encoded by EHJ94721_1.

Benzoate degradation
- CoA + 3-Oxoadipyl-CoA -> Acetyl-CoA + Succinyl-CoA in the cytosol. 3-oxoadipyl-CoA thiolase (EC 2.3.1.16, 2.3.1.174), encoded by EHJ93968_1 or EHJ93969_1 or EHJ94568_1.

PHB byosynthesis
- Acetoacetyl-CoA + H+ + NADPH <-> (R)-3-Hydroxybutyryl-CoA + NADP+ in the cytosol. Acetoacetyl CoA reductase (EC 1.1.1.36), encoded by EHJ93844_1.

Amino acid metabolism: Valine, Leucine and Isoleucine biosynthesis
- 2-(alpha-Hydroxyethyl)thiamine diphosphate + Pyruvate -> (S)-2-Acetolactate + Thiamine diphosphate in the cytosol. Acetolactate synthase (step 2) (EC 2.2.1.6), encoded by EHJ93034_1 or EHJ93035_1.

Alternate Carbon, Butanediol Metabolism
- R Acetoin + CoA + NAD+ -> Acetaldehyde + Acetyl-CoA + H+ + NADH in the cytosol. Acetoin dehydrogenase, no gene assigned.

Vitamins and Cofactor Biosynthesis
- Adenosyl-cobyric acid + 1-Aminopropan-2-ol + ATP -> Adenosyl cobinamide + ADP + H+ + Phosphate in the cytosol. Adenosylcobinamide-phosphate synthase (EC 6.3.1.10), no gene assigned.
- Adenosyl-cobyric acid + D-1-Aminopropan-2-ol O-phosphate + ATP -> Adenosyl cobinamide phosphate + ADP + H+ + Phosphate in the cytosol. Adenosylcobinamide-phosphate synthase (EC 6.3.1.10), no gene assigned.

Vitamins & Cofactor Biosynthesis
- Adenosyl cobinamide + H2O -> Adenosyl-cobyric acid + 1-Aminopropan-2-ol in the cytosol. MNXR85327 (EC 3.5.1.90), no gene assigned.

Phosphonate and phosphinate metabolism
- 2-Aminoethylphosphonate + Pyruvate <-> L-Alanine + H+ + Phosphonoacetaldehyde in the cytosol. 2 aminoethylphosphonate pyruvate transaminase (EC 2.6.1.37), encoded by EHJ94631_1.
- H2O + Phosphonoacetaldehyde -> Acetaldehyde + Phosphate in the cytosol. Phosphonoacetaldehyde hydrolase (EC 3.11.1.1), encoded by EHJ94632_1.

Coenzymes and prosthetic groups
- 5-amino-1-(5-phospho-D-ribosyl)imidazole + H2O -> 4-Amino-5-hydroxymethyl-2-methylpyrimidine + Glycolaldehyde + 0.5 O2 + Phosphate in the cytosol. 4 amino 5 hydroxymethyl 2 methylpyrimidine synthetase (EC 2.7.1.180), encoded by EHJ94297_1. Closed in the default model.

Purine metabolism (De novo)
- 5-amino-1-(5-phospho-D-ribosyl)imidazole + ATP + CO2 + H2O -> 5-amino-1-(5-phospho-D-ribosyl)imidazole-4-carboxylate + ADP + 2 H+ + Phosphate in the cytosol. Phosphoribosylaminoimidazole carboxylase  ATP dependent (EC 5.4.99.18, 6.3.4.18), encoded by EHJ92468_1 or (EHJ92467_1 and EHJ92468_1).

TCA cycle
- Dihydrolipoamide + NAD+ -> H+ + Lipoamide + NADH in the cytosol. Pyruvate dehydrogenase (dihydrolipoamide dehydrogenase) reversible (EC 1.8.1.-, 1.8.1.4), encoded by EHJ91079_1 or EHJ93181_1 or EHJ93750_1.
- 2-Oxoglutarate + H+ + Lipoamide -> CO2 + S Succinyldihydrolipoamide in the cytosol. Oxoglutarate dehydrogenase (lipoamide) (EC 1.2.4.2), encoded by EHJ93183_1.

Stickland Reaction
- (S)-3-Methyl-2-oxopentanoate + L-Glutamate <-> 2-Oxoglutarate + L-Isoleucine in the cytosol. Branched-chain-amino-acid transaminase (EC 2.6.1.42), encoded by EHJ93632_1.
- 2-Oxoglutarate + D-Alanine <-> D-Glutamate + Pyruvate in the cytosol. D-alanine transaminase (EC 2.6.1.21), no gene assigned.

1 2 Propanediol Catabolism
- H+ + NADH + Propanal <-> NAD+ + 1-Propanol in the cytosol. Alcohol dehydrogenase Propanal (EC 1.1.1.1, 1.1.1.2, 1.1.1.202, 1.1.1.21, 1.1.1.51), no gene assigned.

Redox Metabolism
- Formaldehyde + H2O + NAD+ -> Formate + 2 H+ + NADH in the cytosol. Aldehyde dehydrogenase  formaldehyde  NAD (EC 1.2.1.46, 1.2.1.3), encoded by EHJ94867_1.

Tryptophan metabolism
- H2O + Indole 3 acetaldehyde + NAD+ -> 2 H+ + Indole 3 acetate + NADH in the cytosol. Aldehyde dehydrogenase (indole-3-acetaldehyde, NAD) (EC 1.2.1.3), encoded by EHJ92845_1 or EHJ94683_1.

Sulfur metabolism
- Aminoacetaldehyde + H2O + NAD+ -> Glycine + 2 H+ + NADH in the cytosol. Aminoacetaldehyde oxidation, no gene assigned.
- Adenosine 5'-phosphosulfate + Reduced thioredoxin -> AMP + 2 H+ + Sulfite + Oxidized thioredoxin in the cytosol. Adenosine 5'-phosphosulfate reductase; (EC 1.8.4.10), encoded by EHJ91114_1 or EHJ92327_1 or EHJ93847_1.

beta-Alanine metabolism
- L-Carnosine + H2O -> Beta-Alanine + L-Histidine in the cytosol. Nalpha-(beta-alanyl)-L-histidine hydrolase IR (EC 3.4.13.18), encoded by EHJ92994_1.
- Beta-Alanine + Pyruvate <-> L-Alanine + Malonate semialdehyde in the cytosol. B alanine pyruvate aminotransferase (EC 2.6.1.18), encoded by EHJ94732_1.

Cofactor and Prosthetic Group Biosynthesis, Pantothenate and CoA Biosynthesis
- ATP + H+ + Pantetheine 4'-phosphate -> Dephospho-CoA + Diphosphate in the cytosol. ATP:pantetheine-4'-phosphate adenylyltransferase (EC 2.7.7.3), encoded by EHJ92977_1.

arsenate detoxification II
- Arsenate + 2 H+ + Reduced thioredoxin -> Arsenite + H2O + Oxidized thioredoxin in the cytosol. Arsenate reductase (thioredoxin) (EC 1.20.4.-, 1.20.4.1, 1.20.4.4), encoded by EHJ92267_1.

Pyrimidine metabolism
- N-Carbamoyl-beta-alanine + H2O + 2 H+ -> Beta-Alanine + CO2 + Ammonium in the cytosol. Beta-ureidopropionase (EC 3.5.1.6), no gene assigned.
- CTP + H2O + H+ -> Ammonium + UTP in the cytosol. DCTP deaminase (EC 3.5.4.13), encoded by EHJ91939_1.

Lysine degradation
- Acetoacetate + Butanoyl-CoA -> Acetoacetyl-CoA + Butyrate (n-C4:0) in the cytosol. BUTCT2, no gene assigned.
- Glutaryl-CoA mitochondria <-> Crotonoyl-CoA + CO2 + H+ in the cytosol. GCDH (EC 1.3.8.6), encoded by EHJ93591_1.

Cellulose Metabolism
- Cellobiose + Phosphate <-> D-Glucose 1-phosphate + D-Glucose in the cytosol. Cellobiose phosphorylase (EC 2.4.1.20), no gene assigned.

Other Amino Acid Metabolism
- Choline + NAD+ -> Betaine aldehyde + H+ + NADH in the cytosol. Choline dehydrogenase (EC 1.1.1.-, 1.1.1.1, 1.1.99.1, 1.2.1.8), encoded by EHJ91542_1 or EHJ92656_1.

Nucleotide Metabolism
- ATP + Ammonium + UTP -> ADP + CTP + 2 H+ + Phosphate in the cytosol. CTP synthase  NH3 (EC 6.3.4.2), encoded by EHJ93575_1.
- 5-Methylcytosine + H2O + H+ -> Ammonium + Thymine in the cytosol. 5-Methylcytosine aminohydrolase (EC 3.5.4.1), encoded by EHJ92937_1 or EHJ94759_1.

Sulfite metabolism
- Hydrogen cyanide + Thiosulfate -> H+ + Sulfite + Thiocyanate in the cytosol. Cyanide sulfurtransferase (EC 2.8.1.1), encoded by EHJ91080_1 or EHJ91268_1 or EHJ94217_1.
- Mercaptopyruvate + Sulfite -> Pyruvate + Thiosulfate in the cytosol. 3-Mercaptopyruvate:Cyanide Sulfurtransferase, no gene assigned.

Lysine biosynthesis
- 2,3-Dihydrodipicolinate + H+ + NADH -> NAD+ + 2,3,4,5-Tetrahydrodipicolinate in the cytosol. Dihydrodipicolinate reductase (NADH) reversible (EC 1.3.1.26, 1.17.1.8), encoded by EHJ93904_1.

Phenylacetyl-CoA pathway
- 1,2-Dihydroxy-1,2-dihydrophenylacetyl-CoA + CoA + 2 H2O -> (3S)-3-Hydroxyadipyl-CoA + Acetyl-CoA + Hydrogen + H+ in the cytosol. 1,2-Dihydroxy-1,2-dihydrophenylacetyl-CoA Hydratase/Isomerase/Ketothiolase complex, encoded by EHJ93968_1 and EHJ94459_1.

Inositol Metabolism
- 2-Deoxy-5-keto-D-gluconic acid + H+ -> D-2,3-Diketo 4-deoxy-epi-inositol + H2O in the cytosol. D-2,3-Diketo 4-deoxy-epi-inositol dehydratase (EC 3.7.1.-), encoded by EHJ94635_1 and EHJ94642_1.
- CoA + Malonate semialdehyde + NAD+ -> Acetyl-CoA + CO2 + NADH in the cytosol. Methylmalonate-semialdehyde dehydrogenase (malonic semialdehyde) (EC 1.2.1.-, 1.2.1.18, 1.2.1.27), encoded by EHJ92578_1 or EHJ94644_1 or EHJ94733_1.

NAD Metabolism
- Deamino-NAD+ + H2O -> AMP + 2 H+ + Nicotinate D-ribonucleotide in the cytosol. Deamino-NAD+ nucleotidohydrolase (EC 3.6.1.22, 3.6.1.9), encoded by EHJ91303_1 or EHJ91811_1.
- ATP + Deamino-NAD+ + L-Glutamine + H2O -> AMP + L-Glutamate + H+ + NAD+ + Diphosphate in the cytosol. Nicotinate-mononucleotide adenylyltransferase (EC 6.3.5.1), encoded by EHJ93042_1.

Methionine Salvage
- 2,3-diketo-5-methylthio-1-phosphopentane + H2O -> 1,2-Dihydroxy-5-(methylthio)pent-1-en-3-one + Phosphate in the cytosol. Enolase-phosphatase E1 (EC 3.1.3.77), encoded by EHJ94829_1.

Transport, solvent extrusion
- Formaldehyde [cytosol] + H+ [periplasm] -> Formaldehyde [extracellular space] + H+ [cytosol]. Formaldehyde extrusion pump, no gene assigned.
- H+ [periplasm] + Indole 3 acetate [cytosol] -> H+ [cytosol] + Indole 3 acetate [periplasm]. Indole 3 acetic acid export  periplasm, encoded by EHJ91169_1 or EHJ94400_1.

Methane metabolism
- Formate + NAD+ -> CO2 + NADH in the cytosol. Formate dehydrogenase (EC 1.2.1.2, 1.17.1.9), encoded by EHJ92336_1 or EHJ94783_1 or EHJ94789_1 or EHJ94791_1.

Energy Metabolism
- Formate [periplasm] + 3 H+ [cytosol] + Menaquinone 8 [cytosol] -> CO2 [periplasm] + 2 H+ [periplasm] + Menaquinol 8 [cytosol]. Formate Dehydrogenase (menaquinone-8) (periplasm) 2 protons (EC 1.2.2.1), encoded by EHJ94789_1.

Phosphate and sulfur
- Flavin mononucleotide reduced C17H21N4O9P + O2 + Taurine -> Aminoacetaldehyde C2H5NO + FMN C17H19N4O9P + H2O + H+ + Sulfite in the cytosol. FMN dependent monooxygenase  taurine, no gene assigned.

Membrane bioenergetics
- FMN C17H19N4O9P + H+ + NADPH -> Flavin mononucleotide reduced C17H21N4O9P + NADP+ in the cytosol. FMN reductase  NADPH dependent, encoded by EHJ92526_1.

Oxidoreduction of electron transfer metabolites
- Oxidized ferredoxin + Hydrogen -> Reduced ferredoxin + 2 H+ in the cytosol. FNRR3, encoded by EHJ94786_1.
- H+ + NADPH + Succinyl-CoA <-> CoA + NADP+ + Succinic semialdehyde in the cytosol. Succinyl-coA reductase (NADPH) (EC 1.2.1.76, 1.2.1.16), encoded by EHJ91596_1.

One carbon pool by folate
- S Aminomethyldihydrolipoylprotein CH6NS2X + 5,6,7,8-Tetrahydrofolate -> Dihydrolipolprotein H2S2X + 5,10-Methylenetetrahydrofolate + Ammonium in the cytosol. Glycine cleavage complex (EC 2.1.2.10), no gene assigned.

Vitamin B12 and protoheme metabolism
- Adenosyl cobinamide + GTP <-> Adenosyl cobinamide phosphate + GDP + H+ in the cytosol. GDOCBIK, no gene assigned.

Photorespiration/Glyoxylate Degredation
- Glycine + H2O + NAD+ <-> Glyoxylate + H+ + NADH + Ammonium in the cytosol. Gylcine dehydrogenase (deamidating) (EC 1.4.1.1, 1.4.1.10), encoded by EHJ93794_1.
- H+ + Oxalate -> CO2 + Formate in the cytosol. Oxalate decarboxylase (EC 4.1.1.2), no gene assigned.

Carbohydrate Metabolism
- Alpha D-glucose <-> D-Glucose in the cytosol. Aldose 1-epimerase (EC 5.1.3.3), encoded by EHJ94888_1.
- ATP + D-Fructose -> ADP + D-Fructose 6-phosphate + H+ in the cytosol. Hexokinase (D-fructose:ATP), no gene assigned.

Hydrogen production
- H+ + NADPH <-> Hydrogen + NADP+ in the cytosol. Bidirectional [NiFe] Hydrogenase (EC 1.12.1.3, 1.12.1.5), no gene assigned.

Terpenoid backbone biosynthesis
- Hydroxymethylglutaryl CoA -> Acetoacetate + Acetyl-CoA in the cytosol. Hydroxymethylglutaryl-CoA lyase (EC 4.1.3.4), encoded by EHJ91451_1 or EHJ94530_1.

Citrate cycle (TCA cycle)
- Isocitrate + NAD+ -> 2-Oxoglutarate + CO2 + NADH in the cytosol. Isocitrate dehydrogenase (NAD) (EC 1.1.1.286, 1.1.1.41), encoded by EHJ92787_1.

Fatty acid elongation
- Acetyl-CoA + 20 H+ + 7 Malonyl CoA + 14 NADPH -> 7 CO2 + 8 CoA + 6 H2O + Hexadecanoate (n-C16:0) + 14 NADP+ in the cytosol. B-ketoacyl synthetase (palmitate, n-C16:0) (EC 2.3.1.41, 2.3.1.85), encoded by EHJ94110_1.

Starch and sucrose metabolism
- H2O + Maltose -> 2 D-Glucose in the cytosol. Alpha glucosidase (EC 3.2.1.20), encoded by EHJ92142_1.

Cofactor and Prosthetic Group Biosynthesis, Terpenoid backbone biosynthesis
- 2-C-methyl-D-erythritol 4-phosphate + CTP + H+ -> 4-(cytidine 5'-diphospho)-2-C-methyl-D-erythritol + Diphosphate in the cytosol. 2-C-methyl-D-erythritol 4-phosphate cytidylyltransferase (EC 2.7.7.60), encoded by EHJ92760_1.

Cysteine and methionine metabolism
- L-Methionine <-> D-Methionine in the cytosol. METRR, no gene assigned.

Inositol phosphate metabolism
- D-Glucose 6-phosphate -> 1D-myo-Inositol 1-phosphate in the cytosol. Myo Inositol 1 phosphate synthase (EC 5.5.1.4), no gene assigned.

Nicotinate and nicotinamide metabolism
- H+ + Nicotinate + 5-Phospho-alpha-D-ribose 1-diphosphate <-> Nicotinate D-ribonucleotide + Diphosphate in the cytosol. NAPRTase (rev) (EC 2.4.2.11, 6.3.4.21), encoded by EHJ92476_1.

Other
- H+ + Ammonia <-> Ammonium in the cytosol. Ammomnium proton dissociation, spontaneous (no gene).

NO3 transport
- Nitrate [extracellular space] <-> Nitrate [cytosol]. Nitrate transport, extracellular, encoded by EHJ93344_1.

Biomass and maintenance functions
- ATP + H2O -> ADP + H+ + Phosphate in the cytosol. Nucleoside-triphosphatase (ATP) (EC 3.6.1.15, 3.6.1.3, 3.6.1.5, 3.6.1.8, 3.6.3.1, 3.6.3.10, 3.6.3.11, 3.6.3.12, 3.6.3.14, 3.6.3.15, 3.6.3.16, 3.6.3.17, 3.6.3.18, 3.6.3.19, 3.6.3.2, 3.6.3.20, 3.6.3.21, 3.6.3.22, 3.6.3.23, 3.6.3.24, 3.6.3.25, 3.6.3.26, 3.6.3.27, 3.6.3.28, 3.6.3.29, 3.6.3.3, 3.6.3.30, 3.6.3.31, 3.6.3.32, 3.6.3.33, 3.6.3.34, 3.6.3.35, 3.6.3.36, 3.6.3.37, 3.6.3.38, 3.6.3.39, 3.6.3.4, 3.6.3.40, 3.6.3.41, 3.6.3.42, 3.6.3.43, 3.6.3.44, 3.6.3.46, 3.6.3.47, 3.6.3.48, 3.6.3.49, 3.6.3.5, 3.6.3.50, 3.6.3.51, 3.6.3.52, 3.6.3.53, 3.6.3.54, 3.6.3.6, 3.6.3.7, 3.6.3.8, 3.6.3.9, 3.6.4.1, 3.6.4.10, 3.6.4.11, 3.6.4.12, 3.6.4.13, 3.6.4.2, 3.6.4.3, 3.6.4.4, 3.6.4.5, 3.6.4.6, 3.6.4.7, 3.6.4.8, 3.6.4.9, 3.6.1.-), encoded by EHJ91269_1 or EHJ93911_1.
- ATP + H2O -> ADP + H+ + Phosphate in the cytosol. ATP maintenance requirement (EC 3.6.1.15, 3.6.1.3, 3.6.1.5, 3.6.1.8, 3.6.3.1, 3.6.3.10, 3.6.3.11, 3.6.3.12, 3.6.3.14, 3.6.3.15, 3.6.3.16, 3.6.3.17, 3.6.3.18, 3.6.3.19, 3.6.3.2, 3.6.3.20, 3.6.3.21, 3.6.3.22, 3.6.3.23, 3.6.3.24, 3.6.3.25, 3.6.3.26, 3.6.3.27, 3.6.3.28, 3.6.3.29, 3.6.3.3, 3.6.3.30, 3.6.3.31, 3.6.3.32, 3.6.3.33, 3.6.3.34, 3.6.3.35, 3.6.3.36, 3.6.3.37, 3.6.3.38, 3.6.3.39, 3.6.3.4, 3.6.3.40, 3.6.3.41, 3.6.3.42, 3.6.3.43, 3.6.3.44, 3.6.3.46, 3.6.3.47, 3.6.3.48, 3.6.3.49, 3.6.3.5, 3.6.3.50, 3.6.3.51, 3.6.3.52, 3.6.3.53, 3.6.3.54, 3.6.3.6, 3.6.3.7, 3.6.3.8, 3.6.3.9, 3.6.4.1, 3.6.4.10, 3.6.4.11, 3.6.4.12, 3.6.4.13, 3.6.4.2, 3.6.4.3, 3.6.4.4, 3.6.4.5, 3.6.4.6, 3.6.4.7, 3.6.4.8, 3.6.4.9), no gene assigned.

Aromatic Acid Breakdown
- Phenylacetic acid [extracellular space] <-> Phenylacetic acid [periplasm]. Phenylacetic acid transport via outer membrane porin, no gene assigned.

Porphyrin and chlorophyll metabolism
- Dihydrosirohydrochlorin + NADP+ -> H+ + NADPH + Sirohydrochlorin in the cytosol. PC2DHG (EC 2.1.1.107), encoded by EHJ91942_1.

Glycolysis / Gluconeogenesis;Pyruvate metabolism
- 2-(alpha-Hydroxyethyl)thiamine diphosphate <-> Acetaldehyde + Thiamine diphosphate in the cytosol. PDC, no gene assigned.

Gluconeogenesis
- H+ + Lipoamide + Pyruvate -> S-Acetyldihydrolipoamide + CO2 in the cytosol. Pyruvate dehydrogenase (lipoamide) (EC 1.2.4.1), encoded by EHJ92914_1.
- S-Acetyldihydrolipoamide + CoA <-> Acetyl-CoA + Dihydrolipoamide in the cytosol. Pyruvate dehydrogenase (dihydrolipoamide) reversible (EC 2.3.1.12, 2.3.1.168), encoded by EHJ92913_1.

Glyoxylate Biosynthesis
- L 4 Hydroxyglutamate semialdehyde -> L 1 Pyrroline 3 hydroxy 5 carboxylate + H2O + H+ in the cytosol. PHCHGS, no gene assigned.

Aromatic Compounds Degradation, Homogentisate pathway
- O2 + L-Phenylalanine + Tetrahydromonapterin -> Dihydromonapterin + H2O + L-Tyrosine in the cytosol. L Phenylalanine tetrahydrobiopterinoxygen oxidoreductase  Tetrahydromonapterin (EC 4.2.1.96), encoded by EHJ91944_1.

Translation
- Alpha-D-Ribose 5-phosphate + Uracil -> H2O + Pseudouridine 5 phosphate in the cytosol. Pseudouridylate synthase, encoded by EHJ93038_1.

Pyridoxine Metabolism
- 2 Hydrogen peroxide + Pyridoxamine -> 2 H2O + Ammonium + 0.5 O2 + Pyridoxal in the cytosol. Pyridoxal oxidase (EC 1.4.3.5), encoded by EHJ91775_1.

superoxide radicals degradation
- 2 H+ + 2 Superoxide anion -> Hydrogen peroxide + O2 in the periplasm. Superoxide dismutase (EC 1.15.1.1), encoded by EHJ93721_1. Closed in the default model.

Transport of unknown mechanism
- Succinate [extracellular space] <-> Succinate [cytosol]. Succinate transport via diffusion, no gene assigned.
- Thiamin [extracellular space] <-> Thiamin [cytosol]. Thiamine transprot (passive - red blood cell), no gene assigned.

Thiamine metabolism
- H2O + Thiamin -> 4-Amino-5-hydroxymethyl-2-methylpyrimidine + 4-Methyl-5-(2-hydroxyethyl)-thiazole + H+ in the cytosol. Thiaminase (EC 3.5.99.2), encoded by EHJ93299_1.

Xenobiotic tolerance
- 4 Hydroxylamino 2 6 dinitrotoluene + 2 4 6 trinitrotoluene Meisenheimer dihydride complex -> N N bis 3 5 dinitrotolyl amine + H2O + Nitrite in the cytosol. 2 4 6 dinitrotoluene meisenheimer dihydrideTNT derived hydroxylamines condensation, spontaneous (no gene).
- 2 Hydroxylamino 4 6 dinitrotoluene + 2 4 6 trinitrotoluene Meisenheimer dihydride complex -> N 2 methyl 3 5 dinitrophenyl 4 methyl 3 5 dinitroaniline + H2O + Nitrite in the cytosol. 2 4 6 dinitrotoluene meisenheimer dihydrideTNT derived hydroxylamines condensation, spontaneous (no gene).

Aminosugar metabolism
- H2O + UDP-N-acetyl-D-glucosamine -> N-Acetyl-D-mannosamine + H+ + UDP in the cytosol. UDP-N-acetyl-D-glucosamine 2-epimerase (Hydrolysis) (EC 3.2.1.183, 5.1.3.14, 5.1.3.7), no gene assigned.
- UDP-N-acetyl-D-glucosamine -> UDP-N-acetyl-D-galactosamine in the cytosol. UDP-N-acetylglucosamine 4-epimerase (EC 5.1.3.2, 5.1.3.7), encoded by EHJ93074_1.

UREA CYCLE
- H2O + 2 H+ + Urea -> CO2 + 2 Ammonium in the cytosol. Urease (EC 3.5.1.5), encoded by EHJ94489_1 or (EHJ94485_1 and EHJ94486_1) or (EHJ94484_1 and EHJ94485_1 and EHJ94486_1) or (EHJ94483_1 and EHJ94484_1 and EHJ94485_1 and EHJ94486_1 and EHJ94487_1 and EHJ94488_1 and EHJ94489_1).

Xylan Metabolism
- H2O + Xylan (8 backbone units, 2 glcur side chain) -> 2 Xylan (4 backbone units, 1 glcur side chain) in the extracellular space. Xylanase (endo-acting) (extracellular) (EC 3.2.1.8), encoded by EHJ91977_1.

Cofactor Metabolism
- Isochorismate + Succinic semialdehyde -> 2-Succinyl-6-hydroxy-2,4-cyclohexadiene-1-carboxylate + Pyruvate in the cytosol. SHCHCS, no gene assigned.

PHB
- 4 (R)-3-Hydroxybutyryl-CoA -> Poly(3-hydroxybutyrate) + 4 CoA in the cytosol. Poly(3-hydroxybutyrate) synthase (EC 2.3.1.304), encoded by CE457_17910 [EHJ92371_1] or CE457_06435 [EHJ91551_1] or CE457_18890 [EHJ91793_1].